AGORA2 Salmonella enterica subsp enterica serovar Agona str 02 O 05: Miscellaneous
Organism: Salmonella enterica subsp enterica serovar Agona str 02 O 05
18 reactions and 29 genes.

1. ADP:alpha-D-aldose-1-phosphate adenylyltransferase
   ADP + beta-L-Aldose 1-phosphate ⇌ ADP-aldose + hydrogenphosphate  (cytosol)
   Genes: WP_001092269.1

2. Amide hydrolase
   Amide + Water ⇌ R total + Ammonium  (cytosol)
   Genes: SA02_RS13390 or WP_000789870.1

3. cyclic 2,3-diphosphoglycerate synthase
   2,3-bisphosphonato-D-glycerate(5-) + ATP + proton ⇌ ADP + Cyclic 2,3-bisphospho-D-glycerate + hydrogenphosphate  (cytosol)
   Genes: WP_001219244.1 or SA02_RS20815

4. D-Glyceraldehyde 3-phosphate phosphatase
   L-arginine + Glyceraldehyde 3-phosphate ⇌ proton + L-N2-(2-Carboxyethyl)arginine + hydrogenphosphate  (cytosol)
   Genes: SA02_RS07760 or WP_000357288.1

5. Carboxylic Acid Dissociation, EC 4.2.1.1
   Carbon dioxide + Water ⇌ proton + Bicarbonate  (cytosol)
   Genes: SA02_RS26670 or WP_000651591.1

6. Peptidylproline Cis-Trans-Isomerase, EC 5.2.1.8
   Peptidylproline-(Omega=0) ⇌ Peptidylproline-(Omega=180)  (cytosol)
   Genes: WP_000861341.1 or WP_000969432.1 or WP_024139610.1

7. S-Adenosyl-L-Methionine:tRNA Guanine N7-Methyltransferase;, EC 2.1.1.33
   tRNA-Containing-N7-Methylguanine + S-Adenosyl-L-homocysteine + proton ⇌ tRNA-Guanine + S-Adenosyl-L-methionine  (cytosol)
   Genes: WP_006493490.1

8. S-Adenosyl-L-Methionine:2- (3-Carboxy-3-Aminopropyl)-L-Histidine Methyltransferase, EC 2.1.1.98
   Peptide-2-[3-Carboxy-3-(Methylammonio)Propyl]-L-Histidine + S-Adenosyl-L-homocysteine + proton ⇌ Peptide-2-(3-Carboxy-3-Aminopropyl)-L-Histidine + S-Adenosyl-L-methionine  (cytosol)
   Genes: WP_000068738.1

9. Aminoacyl-tRNA Aminoacylhydrolase, EC 3.1.1.29
   N-Substituted-Aminoacyl-tRNA + Water → N-Substituted-Amino-Acid + tRNA  (cytosol)
   Genes: SA02_RS13590

10. 2-Oxo-acid carboxy-lyase
   2-Oxocarboxylate + proton ⇌ Aldehyde + Carbon dioxide  (cytosol)
   Genes: SA02_RS18430

11. primary_alcohol:NAD+ oxidoreductase
   Primary alcohol + Nicotinamide adenine dinucleotide ⇌ Aldehyde + proton + Nicotinamide adenine dinucleotide - reduced  (cytosol)
   Genes: WP_000864936.1 or SA02_RS22695 or WP_000152567.1 or SA02_RS23120 or SA02_RS24040

12. alcohol:NAD+ oxidoreductase
   2-Hydroxymethylnaphthalene + Nicotinamide adenine dinucleotide ⇌ 2-Naphthaldehyde + proton + Nicotinamide adenine dinucleotide - reduced  (cytosol)
   Genes: WP_000152567.1 or SA02_RS22695 or WP_000864936.1 or SA02_RS24040 or SA02_RS23120

13. alcohol:NAD+ oxidoreductase
   1-Hydroxymethylnaphthalene + Nicotinamide adenine dinucleotide ⇌ 1-Naphthaldehyde + proton + Nicotinamide adenine dinucleotide - reduced  (cytosol)
   Genes: WP_000152567.1 or SA02_RS22695 or WP_000864936.1 or SA02_RS24040 or SA02_RS23120

14. Orthophosphoric-monoester phosphohydrolase (alkaline optimum)
   Water + Phosphate monoester ⇌ proton + alcohol + hydrogenphosphate  (cytosol)
   Genes: WP_000217910.1 or WP_000985574.1

15. NAD+:peptide-diphthamide N-(ADP-D-ribosyl)transferase
   Nicotinamide adenine dinucleotide + Peptide diphthamide ⇌ proton + Nicotinamide + Peptide N-(ADP-D-ribosyl)diphthamide  (cytosol)
   Genes: WP_000477840.1 or SA02_RS26245

16. [Acetyl-CoA carboxylase] phosphate phosphohydrolase
   [Acetyl-CoA carboxylase] phosphate + Water ⇌ [Acetyl-CoA carboxylase] + proton + hydrogenphosphate  (cytosol)
   Genes: WP_000482226.1

17. Peroxidase (Multiple Substrates), EC 1.11.1.21, 1.11.1.6, 1.11.1.7
   Hydrogen peroxide + methanol → formaldehyde + 2 Water  (cytosol)
   Genes: (WP_000019105.1 or SA02_RS09735) or WP_000244731.1

18. Secondary_alcohol:NAD+ oxidoreductase
   Secondary alcohol + Nicotinamide adenine dinucleotide ⇌ proton + Ketone + Nicotinamide adenine dinucleotide - reduced  (cytosol)
   Genes: WP_000864936.1 or SA02_RS22695 or WP_000152567.1 or SA02_RS23120 or SA02_RS24040

Genes: WP_001092269.1, SA02_RS13390, WP_000789870.1, WP_001219244.1, SA02_RS20815, SA02_RS07760, WP_000357288.1, SA02_RS26670, WP_000651591.1, WP_000861341.1, WP_000969432.1, WP_024139610.1, WP_006493490.1, SA02_RS13590, WP_000068738.1, SA02_RS18430, WP_000152567.1, SA02_RS22695, WP_000864936.1, SA02_RS24040, SA02_RS23120, WP_000217910.1, WP_000985574.1, WP_000477840.1, SA02_RS26245, WP_000482226.1, WP_000019105.1, SA02_RS09735, WP_000244731.1